One subsystem of Arnold2014_WT_cold_Loopless_tpt1 (HAHerrmann/FluxSamplingCol0Fum2), a genome-scale metabolic model of Arabidopsis thaliana: 4 reactions and 8 genes.

reaction | equation | compartment | EC | gene rule | PMID
Mal dehydrogenase | Malate + Nicotinamide adenine dinucleotide <=> H+, proton + Oxaloacetate + Nicotinamide adenine dinucleotide - reduced | mitochondrion | 1.1.1.37 | mMDH1 [AT1G53240] or MDH [AT3G47520] or mMDH2 [AT3G15020] | -
Cit synthase | Acetyl-Coenzyme A + Oxaloacetate + H2O, water => H+, proton + Citrate + Coenzyme A | mitochondrion | 2.3.3.1 | ATCS [AT2G44350] or CSY5 [AT3G60100] | - Closed in the default model.
Aconitase dehydration | Citrate => H2O, water + cis-Aconitate | mitochondrion | 4.2.1.3 | ACO1 [AT4G35830] or ACO3 [AT2G05710] or ACO2 [AT4G26970] | - Closed in the default model.
Aconitase hydration | H2O, water + cis-Aconitate => Isocitrate | mitochondrion | 4.2.1.3 | ACO1 [AT4G35830] or ACO3 [AT2G05710] or ACO2 [AT4G26970] | - Closed in the default model.

Subsystem: tricarboxylic acid cycle, glyoxylate cycle